Mismatch repair - Bifidobacterium animalis subsp. lactis DSM 10140
KEGG pathway blt03430
Organism: Bifidobacterium animalis subsp. lactis DSM 10140 (Prokaryotes > Bacteria > Actinomycetota > Bifidobacterium)
The steps and any description are KEGG's general ones. This genome's genes are matched to them by orthology.
Class: Genetic Information Processing > Replication and repair

## Genes
  Balat_0945: Superfamily I DNA and RNA helicase [K03657; EC 5.6.2.4]
  Balat_1257: DNA helicase II [K03657; EC 5.6.2.4]
  Balat_1333: ATP-dependent DNA helicase [K03657; EC 5.6.2.4]
  Balat_1316: Exonuclease VII large subunit [K03601; EC 3.1.11.6]
  Balat_1317: exonuclease VII, small subunit [K03602; EC 3.1.11.6]
  Balat_0534: hypothetical protein [K03111]
  Balat_1498: single-strand DNA-binding protein [K03111]
  dnaE (Balat_1226): DNA polymerase III subunit alpha [K02337; EC 2.7.7.7]
  Balat_0002: DNA polymerase III subunit beta [K02338; EC 2.7.7.7]
  Balat_0211: DNA polymerase III subunits gamma and tau [K02343; EC 2.7.7.7]
  Balat_0757: hypothetical protein [K02340; EC 2.7.7.7]
  Balat_0223: DNA polymerase III subunit delta [K02341; EC 2.7.7.7]
  Balat_1276: DNA polymerase III alpha subunit [K02342; EC 2.7.7.7]
  Balat_0695: LigA [K01972; EC 6.5.1.2]
